One subsystem of Path2Models BMID000000142096, a genome-scale metabolic model of Corynebacterium pseudotuberculosis 42/02-A: 8 reactions and 12 genes.
The model assigns no subsystems; reactions are grouped by the KEGG pathway of their KEGG reaction, so a group may be only a fragment of its pathway. Arrows are two-way because the pipeline did not curate directions.

reaction | equation | compartment | EC | gene rule | PMID
(S)-3-Hydroxybutanoyl-CoA hydro-lyase | H2O + crotonoyl-CoA(4-) ⇌ (S)-3-hydroxybutanoyl-CoA(4-) | intracellular | 4.2.1.-, 4.2.1.116, 4.2.1.17, 4.2.1.55 | Cp4202_0605 | -
Succinate-semialdehyde:NAD+ oxidoreductase | 2 H(+) + NADH(2-) + succinate(2-) ⇌ 4-oxobutanoate + H2O + NAD(+) | intracellular | 1.2.1.16, 1.2.1.24 | Cp4202_0633 or Cp4202_1926 | -
Succinate-semialdehyde:NADP+ oxidoreductase | 2 H(+) + succinate(2-) + NADPH ⇌ 4-oxobutanoate + H2O + NADP(+) | intracellular | 1.2.1.16, 1.2.1.79 | Cp4202_0633 or Cp4202_1926 | -
Succinate:ubiquinone oxidoreductase | succinate(2-) + Ubiquinone ⇌ Ubiquinol + fumarate(2-) | intracellular | 1.3.5.1 | Cp4202_0239 or Cp4202_0240 or Cp4202_0241 | -
pyruvate:pyruvate acetaldehydetransferase (decarboxylating) | H(+) + 2 pyruvate ⇌ CO(2) + 2-acetyllactate | intracellular | 2.2.1.6, 4.1.3.18 | Cp4202_0881 | -
2-Acetolactate carboxy-lyase | H(+) + 2-acetyllactate ⇌ CO(2) + (R)-acetoin | intracellular | 4.1.1.5 | Cp4202_0777 | -
pyruvate:ferredoxin 2-oxidoreductase (CoA-acetylating) | H(+) + CO(2) + reduced ferredoxin + acetyl-CoA(4-) ⇌ CoA + oxidized ferredoxin + pyruvate | intracellular | 1.2.7.-, 1.2.7.1 | Cp4202_0237 or Cp4202_0249 or Cp4202_0467 or Cp4202_1488 | -
Acetyl-CoA:formate C-acetyltransferase | CoA + pyruvate ⇌ acetyl-CoA(4-) + formate | intracellular | 1.97.1.4, 2.3.1.54 | Cp4202_0249 or Cp4202_0237 or Cp4202_0467 or Cp4202_1488 | -

Subsystem: Butanoate metabolism